AGORA2 Streptococcus agalactiae MRI Z1 215: Histidine metabolism
Organism: Streptococcus agalactiae MRI Z1 215
13 reactions and 6 genes.

- ATP + 5-Phospho-alpha-D-ribose 1-diphosphate => Diphosphate + 1-(5-Phosphoribosyl)-ATP in the cytosol. ATP phosphoribosyltransferase (EC 2.4.2.17), no gene assigned.
- H2O + 1-(5-Phosphoribosyl)-ATP => H+ + Diphosphate + 1-(5-Phosphoribosyl)-AMP in the cytosol. phosphoribosyl-ATP pyrophosphatase (EC 3.6.1.31), no gene assigned.
- H2O + 1-(5-Phosphoribosyl)-AMP => 1-(5-Phosphoribosyl)-5-[(5-phosphoribosylamino)methylideneamino]imidazole-4-carboxamide in the cytosol. phosphoribosyl-AMP cyclohydrolase (EC 3.5.4.19), no gene assigned.
- 1-(5-Phosphoribosyl)-5-[(5-phosphoribosylamino)methylideneamino]imidazole-4-carboxamide <=> 5-[(5-phospho-1-deoxyribulos-1-ylamino)methylideneamino]-1-(5-phosphoribosyl)imidazole-4-carboxamide in the cytosol. 1-(5-phosphoribosyl)-5-[(5-phosphoribosylamino)methylideneamino)imidazole-4-carboxamide isomerase (EC 5.3.1.16), no gene assigned.
- L-glutamine + 5-[(5-phospho-1-deoxyribulos-1-ylamino)methylideneamino]-1-(5-phosphoribosyl)imidazole-4-carboxamide => 5-Amino-1-(5-Phospho-D-ribosyl)imidazole-4-carboxamide + D-erythro-1-(Imidazol-4-yl)glycerol 3-phosphate + L-glutamate + H+ in the cytosol. Imidazole-glycerol-3-phosphate synthase (EC 2.4.2.-), no gene assigned.
- D-erythro-1-(Imidazol-4-yl)glycerol 3-phosphate => H2O + 3-(Imidazol-4-yl)-2-oxopropyl phosphate in the cytosol. imidazoleglycerol-phosphate dehydratase (EC 4.2.1.19), no gene assigned.
- 2-Oxoglutarate + L-Histidinol phosphate <=> L-glutamate + 3-(Imidazol-4-yl)-2-oxopropyl phosphate in the cytosol. Histidinol-phosphate aminotransferase (EC 2.6.1.9), no gene assigned.
- N-Formimidoyl-L-glutamate + H2O + H+ => Formamide + L-glutamate in the cytosol. formimidoylglutamase (EC 3.5.3.8), encoded by SAG0163_RS119890.
- H2O + L-Histidinol phosphate => L-Histidinol + phosphate in the cytosol. histidinol-phosphatase (EC 3.1.3.15), encoded by 1154878.3.752_11.peg.
- H2O + L-Histidinol + 2 NAD+ => 3 H+ + L-histidine + 2 NADH in the cytosol. histidinol dehydrogenase (EC 1.1.1.23), no gene assigned.
- H+ + L-histidine => CO2 + Histamine in the cytosol. Histidine Decarboxylase (EC 4.1.1.22, 4.1.1.28), encoded by SAG0163_RS112455 or WP_017649548.1.
- H2O + imidazole-4-acetaldehyde + NAD+ => 2 H+ + imidazol-4-ylacetate + NADH in the cytosol. Imidazole Acetaldeyde Dehydrogenase (EC 1.2.1.3), encoded by WP_000323650.1.
- H2O + N-Formyl-L-aspartate <=> L-aspartate + Formate in the cytosol. N-Formyl-L-aspartate amidohydrolase, encoded by SAG0163_RS116405.

Genes: SAG0163_RS119890, SAG0163_RS112455, WP_017649548.1, 1154878.3.752_11.peg, WP_000323650.1, SAG0163_RS116405